One subsystem of Path2Models BMID000000141183, a genome-scale metabolic model of Francisella sp. (strain TX077308): 30 reactions and 46 genes.
The model assigns no subsystems; reactions are grouped by the KEGG pathway of their KEGG reaction, so a group may be only a fragment of its pathway. Arrows are two-way because the pipeline did not curate directions.

1. L-2,4-diaminobutyrate:2-oxoglutarate 4-aminotransferase, EC 2.6.1.-, 2.6.1.76
   2-oxoglutarate + L-2,4-diazaniumylbutyrate <-> L-aspartate 4-semialdehyde + L-glutamate  (intracellular)
   Genes: F7308_0526 or MetaCyc_GHZ6_537_MONOMER
   KEGG R06977

2. L-Aspartate-4-semialdehyde:NADP+ oxidoreductase (phosphorylating), EC 1.2.1.11
   H(+) + 4-phosphonato-L-aspartic acid(2-) + NADPH <-> L-aspartate 4-semialdehyde + NADP(+) + phosphate  (intracellular)
   Genes: F7308_1809 or MetaCyc_GHZ6_1846_MONOMER
   KEGG R02291

3. L-Homoserine:NAD+ oxidoreductase, EC 1.1.1.3
   H(+) + NADH(2-) + L-aspartate 4-semialdehyde <-> L-homoserine zwitterion + NAD(+)  (intracellular)
   Genes: F7308_1808
   KEGG R01773

4. ATP:L-homoserine O-phosphotransferase, EC 2.7.1.39
   H(+) + O-phosphonato-L-homoserine(2-) + ADP <-> ATP + L-homoserine zwitterion  (intracellular)
   Genes: F7308_1807 or MetaCyc_GHZ6_1844_MONOMER
   KEGG R01771

5. L-homoserine:NADP+ oxidoreductase, EC 1.1.1.3
   H(+) + L-aspartate 4-semialdehyde + NADPH <-> L-homoserine zwitterion + NADP(+)  (intracellular)
   Genes: F7308_1808 or MetaCyc_GHZ6_1845_MONOMER
   KEGG R01775

6. 3-Phospho-D-glycerate:NAD+ 2-oxidoreductase, EC 1.1.1.95
   H(+) + NADH(2-) + 3-phospho-hydroxypyruvate <-> 3-phospho-D-glycerate + NAD(+)  (intracellular)
   Genes: F7308_1073 or MetaCyc_GHZ6_1103_MONOMER
   KEGG R01513

7. 2-Phospho-D-glycerate 2,3-phosphomutase, EC 5.4.2.1, 5.4.2.4
   3-phospho-D-glycerate <-> 2-phospho-D-glycerate  (intracellular)
   Genes: F7308_1677 or MetaCyc_GHZ6_1713_MONOMER
   KEGG R01518

8. L-threonine:NAD+ oxidoreductase, EC 1.1.1.103
   2 H(+) + NADH(2-) + L-2-amino-3-oxobutanoate <-> L-threonine zwitterion + NAD(+)  (intracellular)
   Genes: F7308_1716 or MetaCyc_GHZ6_1752_MONOMER
   KEGG R01465

9. dihydrolipoylprotein:NAD+ oxidoreductase, EC 1.8.1.4
   H(+) + NADH(2-) + lipoylprotein <-> dihydrolipoylprotein + NAD(+)  (intracellular)
   Genes: F7308_0785
   KEGG R03815

10. S-aminomethyldihydrolipoylprotein:(6S)-tetrahydrofolate aminomethyltransferase (ammonia-forming), EC 2.1.2.10
   NH4(+) + dihydrolipoylprotein + (6R)-5,10-methylenetetrahydrofolate <-> (6S)-5,6,7,8-tetrahydrofolate + S(8)-aminomethyldihydrolipoylprotein  (intracellular)
   Genes: F7308_1832 or F7308_1064
   KEGG R04125

11. glycine:lipoylprotein oxidoreductase (decarboxylating and acceptor-aminomethylating), EC 1.4.4.2
   CO(2) + S(8)-aminomethyldihydrolipoylprotein <-> glycine + lipoylprotein  (intracellular)
   Genes: F7308_1829 or F7308_1830
   KEGG R03425

12. 5,10-Methylenetetrahydrofolate:glycine hydroxymethyltransferase, EC 2.1.2.1
   (6R)-5,10-methylenetetrahydrofolate + H2O + glycine <-> L-serine + (6S)-5,6,7,8-tetrahydrofolate  (intracellular)
   Genes: F7308_1064 or F7308_1832 or MetaCyc_GHZ6_1094_MONOMER
   KEGG R00945

13. L-serine hydro-lyase (adding homocysteine; L-cystathionine-forming), EC 4.2.1.22
   H2O + L-cystathionine dizwitterion <-> homocysteine zwitterion + L-serine  (intracellular)
   Genes: F7308_1019 or MetaCyc_GHZ6_1049_MONOMER
   KEGG R01290

14. Trimethylaminoacetate:L-homosysteine S-methyltransferase, EC 2.1.1.5
   homocysteine zwitterion + betaine <-> N,N-dimethylglycine zwitterion + L-methionine zwitterion  (intracellular)
   Genes: MetaCyc_GHZ6_118_MONOMER
   KEGG R02821

15. O-phospho-L-serine phosphohydrolase, EC 3.1.3.2, 3.1.3.26, 3.1.3.3, 3.1.3.8
   H2O + O-phospho-L-serine <-> L-serine + phosphate  (intracellular)
   Genes: F7308_1635 or MetaCyc_GHZ6_1669_MONOMER
   KEGG R00582

16. L-serine ammonia-lyase, EC 4.2.1.13, 4.3.1.15, 4.3.1.17, 4.3.1.19
   NH4(+) + pyruvate <-> L-serine  (intracellular)
   Genes: F7308_1625 or MetaCyc_GHZ6_1659_MONOMER
   KEGG R00220

17. CDP-diacylglycerol:L-serine 3-phosphatidyltransferase, EC 2.7.8.8
   H(+) + CMP + 3-sn-phosphatidyl-L-serine <-> a CDP-diacylglycerol + L-serine  (intracellular)
   Genes: F7308_0377 or MetaCyc_GHZ6_380_MONOMER
   KEGG R01800

18. L-serine hydro-lyase [adding 1-C-(indol-3-yl)glycerol 3-phosphate; L-tryptophan and glyceraldehyde-3-phosphate-forming], EC 4.2.1.20
   H2O + D-glyceraldehyde 3-phosphate + L-tryptophan zwitterion <-> L-serine + (1S,2R)-1-C-(indol-3-yl)glycerol 3-phosphate(2-)  (intracellular)
   Genes: F7308_1922 or F7308_1923 or MetaCyc_GHZ6_1965_MONOMER or MetaCyc_GHZ6_1966_MONOMER
   KEGG R02722

19. L-serine hydro-lyase (adding hydrogen sulfide, L-cysteine-forming), EC 4.2.1.22, 4.4.1.1
   H2O + L-cysteine zwitterion <-> H(+) + L-serine + hydrogen sulfide  (intracellular)
   Genes: F7308_1019
   KEGG R00891

20. L-Serine:glyoxylate aminotransferase, EC 2.6.1.45
   L-serine + glyoxylate <-> glycine + 3-hydroxypyruvate  (intracellular)
   Genes: F7308_1064
   KEGG R00588

21. Acetyl-CoA:glycine C-acetyltransferase, EC 2.3.1.29, 2.3.1.37
   H(+) + CoA + L-2-amino-3-oxobutanoate <-> acetyl-CoA(4-) + glycine  (intracellular)
   Genes: F7308_1715 or MetaCyc_GHZ6_1751_MONOMER
   KEGG R00371

22. glycine:oxygen oxidoreductase (deaminating), EC 1.4.3.19, 1.4.3.3
   H2O + glycine + dioxygen <-> NH4(+) + hydrogen peroxide + glyoxylate  (intracellular)
   Genes: MetaCyc_GHZ6_1190_MONOMER
   KEGG R00366

23. L-threonine ammonia-lyase (2-oxobutanoate-forming), EC 4.3.1.19
   NH4(+) + 2-oxobutanoate <-> L-threonine zwitterion  (intracellular)
   KEGG R00996

24. O-phospho-L-homoserine phosphate-lyase (adding water;L-threonine-forming), EC 4.2.3.1, 4.2.99.2
   O-phosphonato-L-homoserine(2-) + H2O <-> L-threonine zwitterion + phosphate  (intracellular)
   Genes: F7308_1575 or F7308_1806 or MetaCyc_GHZ6_1609_MONOMER or MetaCyc_GHZ6_1843_MONOMER
   KEGG R01466

25. L-cystathionine cysteine-lyase (deaminating; 2-oxobutanoate-forming), EC 4.4.1.1
   H2O + L-cystathionine dizwitterion <-> NH4(+) + 2-oxobutanoate + L-cysteine zwitterion  (intracellular)
   Genes: MetaCyc_GHZ6_1049_MONOMER
   KEGG R01001

26. aminoacetone:oxygen oxidoreductase(deaminating), EC 1.4.3.21, 1.4.3.4
   NH4(+) + hydrogen peroxide + methylglyoxal <-> ammonioacetone + H2O + dioxygen  (intracellular)
   KEGG R02529

27. sarcosine:oxygen oxidoreductase (demethylating), EC 1.5.3.1
   H2O + sarcosine + dioxygen <-> hydrogen peroxide + glycine + formaldehyde  (intracellular)
   KEGG R00610

28. 3-Phosphoserine:2-oxoglutarate aminotransferase, EC 2.6.1.52
   2-oxoglutarate + O-phospho-L-serine <-> 3-phospho-hydroxypyruvate + L-glutamate  (intracellular)
   Genes: F7308_1290 or MetaCyc_GHZ6_1324_MONOMER
   KEGG R04173

29. ATP:L-aspartate 4-phosphotransferase, EC 2.7.2.4
   ATP + L-aspartate(1-) <-> 4-phosphonato-L-aspartic acid(2-) + ADP  (intracellular)
   Genes: F7308_1808 or F7308_1876 or MetaCyc_GHZ6_538_MONOMER or MetaCyc_GHZ6_1845_MONOMER or MetaCyc_GHZ6_1919_MONOMER
   KEGG R00480

30. L-2,4-diaminobutanoate carboxy-lyase, EC 4.1.1.86
   H(+) + L-2,4-diazaniumylbutyrate <-> CO(2) + propane-1,3-diamine  (intracellular)
   Genes: F7308_0525
   KEGG R07650

Subsystem: Glycine, serine and threonine metabolism